Fatty acid oxidation in Paenibacillus barengoltzii G22
Subsystem of AGORA 1.03 Paenibacillus barengoltzii G22, a genome-scale metabolic model of Paenibacillus barengoltzii G22. It holds 8 reactions and 7 genes.

reaction | equation | compartment | EC | gene rule | PMID
ACACT2r: acetyl-CoA C-acyltransferase (butanoyl-CoA) (r) | Acetyl-CoA + Butanoyl-CoA ⇌ 3-Oxohexanoyl-CoA + Coenzyme A | cytosol | 2.3.1.16, 2.3.1.9 | g.31355.CDS.1652 or g.31355.CDS.1652 | -
ACACT3r: acetyl-CoA C-acyltransferase (hexanoyl-CoA) (r) | Acetyl-CoA + Hexanoyl-CoA (n-C6:0CoA) ⇌ 3-Oxooctanoyl-CoA + Coenzyme A | cytosol | 2.3.1.9 | g.31355.CDS.1652 | -
ACACT4r: acetyl-CoA C-acyltransferase (octanoyl-CoA) (r) | Acetyl-CoA + Octanoyl-CoA (n-C8:0CoA) ⇌ 3-Oxodecanoyl-CoA + Coenzyme A | cytosol | 2.3.1.16, 2.3.1.9 | g.31355.CDS.1652 | -
ACACT5r: acetyl-CoA C-acyltransferase (decanoyl-CoA) (r) | Acetyl-CoA + Decanoyl-CoA (n-C10:0CoA) ⇌ 3-Oxododecanoyl-CoA + Coenzyme A | cytosol | 2.3.1.9 | g.31355.CDS.1652 | -
ACACT6r: acetyl-CoA C-acyltransferase (dodecanoyl-CoA) (r) | Acetyl-CoA + Dodecanoyl-CoA (n-C12:0CoA) ⇌ 3-Oxotetradecanoyl-CoA + Coenzyme A | cytosol | 2.3.1.16, 2.3.1.9 | g.31355.CDS.1652 | -
ACACT7r: acetyl-CoA C-acyltransferase (tetradecanoyl-CoA) (r) | Acetyl-CoA + Tetradecanoyl-CoA (n-C14:0CoA) ⇌ 3-oxopalmitoyl-CoA(4-) + Coenzyme A | cytosol | 2.3.1.155, 2.3.1.16, 2.3.1.9 | g.31355.CDS.1652 | -
ACOATA: Acetyl Coenzyme A Acp Transacylase | acyl carrier protein + Acetyl-CoA ⇌ Acetyl-ACP + Coenzyme A | cytosol | 2.3.1.-, 2.3.1.179, 2.3.1.180 | (g.31355.CDS.1808 or g.31355.CDS.4003 or g.31355.CDS.1762) and (g.31355.CDS.1422 or g.31355.CDS.3982) | -
MCOATA: Malonyl Coenzyme A-Acp Transacylase | acyl carrier protein + Malonyl-CoA ⇌ Coenzyme A + Malonyl-[acyl-carrier protein] | cytosol | 2.3.1.-, 2.3.1.0, 2.3.1.39 | g.31355.CDS.1761 | -